Glycerolipid metabolism in an organism or community that the file does not name
Subsystem of SRR9220547.asm1 (Gibbons-Lab/2021_microbiome_course_data), a genome-scale metabolic model of an organism or community that the file does not name. It holds 3 reactions and 6 genes.
The model file names no subsystems; reactions are grouped by the subsystem or pathway that their identifiers have in BiGG, VMH, KEGG or MetaCyc, so a group may be only a fragment of its pathway.

- D-Glyceraldehyde + H+ + NADPH <-> Glycerol + NADP+ in the cytosol. Alcohol dehydrogenase  glycerol  NADP (EC 1.1.1.2, 1.1.1.21, 1.1.1.372, 1.1.1.72), encoded by k141_19_32 or k141_268_25 or k141_309_117 or k141_483_11. Rhea 23592, 23593; KEGG R01041; MetaNetX MNXR95711.
- ATP + Dihydroxyacetone -> ADP + Dihydroxyacetone phosphate + H+ in the cytosol. Dihydroxyacetone kinase (EC 2.7.1.29), encoded by k141_483_46. Rhea 15773, 15774; KEGG R01011; MetaNetX MNXR97361.
- D-Glyceraldehyde + H2O + NAD+ -> (R)-Glycerate + 2 H+ + NADH in the cytosol. D-Glyceraldehyde dehydrogenase (EC 1.2.1.3), encoded by k141_779_20. Rhea 30783, 30784; KEGG R01752; MetaNetX MNXR100310.